A KEGG organism pathway
Organism: Listeria monocytogenes SLCC2378 (serotype 4e) (Prokaryotes > Bacteria > Bacilli > Listeria)
Projected from a reference pathway through KEGG orthologs, so not all of it need apply to this organism.

Reaction sequence 1
1. Pyruvate => (S)-2-Acetolactate. (S)-2-Acetolactate + CO2 <=> 2 Pyruvate (R00226, EC 2.2.1.6). Catalysed by acetolactate synthase I/II/III large subunit: ilvB (LMOSLCC2378_2000), alsS (LMOSLCC2378_2022); acetolactate synthase I/III small subunit: ilvN (LMOSLCC2378_2001).
2. (S)-2-Acetolactate <=> 3-Hydroxy-3-methyl-2-oxobutanoic acid (R05071, EC 1.1.1.86). Catalysed by ketol-acid reductoisomerase: ilvC (LMOSLCC2378_2002).
3. 3-Hydroxy-3-methyl-2-oxobutanoic acid <=> (R)-2,3-Dihydroxy-3-methylbutanoate. (R)-2,3-Dihydroxy-3-methylbutanoate + NADP+ <=> 3-Hydroxy-3-methyl-2-oxobutanoic acid + NADPH + H+ (R04440, EC 1.1.1.86). Catalysed by ketol-acid reductoisomerase: ilvC.
- Alternative to steps 2-3: (S)-2-Acetolactate => (R)-2,3-Dihydroxy-3-methylbutanoate. (R)-2,3-Dihydroxy-3-methylbutanoate + NADP+ <=> (S)-2-Acetolactate + NADPH + H+ (R04439, EC 1.1.1.86). Catalysed by ketol-acid reductoisomerase: ilvC.
4. (R)-2,3-Dihydroxy-3-methylbutanoate => 3-Methyl-2-oxobutanoic acid. (R)-2,3-Dihydroxy-3-methylbutanoate <=> 3-Methyl-2-oxobutanoic acid + H2O (R04441, EC 4.2.1.9). Catalysed by dihydroxy-acid dehydratase: ilvD (LMOSLCC2378_1999).
5. 3-Methyl-2-oxobutanoic acid => L-Valine. L-Valine + 2-Oxoglutarate <=> 3-Methyl-2-oxobutanoic acid + L-Glutamate (R01214, EC 2.6.1.42). Catalysed by branched-chain amino acid aminotransferase: ilvE (LMOSLCC2378_0996).
6. New starting compound: 2-Oxobutanoate => (S)-2-Aceto-2-hydroxybutanoate. Pyruvate + 2-Oxobutanoate <=> (S)-2-Aceto-2-hydroxybutanoate + CO2 (R08648, EC 2.2.1.6). Catalysed by acetolactate synthase I/II/III large subunit: ilvB, alsS; acetolactate synthase I/III small subunit: ilvN.
7. (S)-2-Aceto-2-hydroxybutanoate <=> (R)-3-Hydroxy-3-methyl-2-oxopentanoate (R05069, EC 1.1.1.86). Catalysed by ketol-acid reductoisomerase: ilvC.
8. (R)-3-Hydroxy-3-methyl-2-oxopentanoate <=> (R)-2,3-Dihydroxy-3-methylpentanoate. (R)-2,3-Dihydroxy-3-methylpentanoate + NADP+ <=> (R)-3-Hydroxy-3-methyl-2-oxopentanoate + NADPH + H+ (R05068, EC 1.1.1.86). Catalysed by ketol-acid reductoisomerase: ilvC.
9. (R)-2,3-Dihydroxy-3-methylpentanoate => (S)-3-Methyl-2-oxopentanoic acid. (R)-2,3-Dihydroxy-3-methylpentanoate <=> (S)-3-Methyl-2-oxopentanoic acid + H2O (R05070, EC 4.2.1.9). Catalysed by dihydroxy-acid dehydratase: ilvD.
10. (S)-3-Methyl-2-oxopentanoic acid => L-Isoleucine. L-Isoleucine + 2-Oxoglutarate <=> (S)-3-Methyl-2-oxopentanoic acid + L-Glutamate (R02199, EC 2.6.1.42). Catalysed by branched-chain amino acid aminotransferase: ilvE.

Reaction sequence 2
1. 3-Methyl-2-oxobutanoic acid + Acetyl-CoA => alpha-Isopropylmalate. alpha-Isopropylmalate + CoA <=> Acetyl-CoA + 3-Methyl-2-oxobutanoic acid + H2O (R01213, EC 2.3.3.13). Catalysed by 2-isopropylmalate synthase: leuA (LMOSLCC2378_2003).
2. alpha-Isopropylmalate <=> (2R,3S)-3-Isopropylmalate. alpha-Isopropylmalate <=> 2-Isopropylmaleate + H2O (R03968, EC 4.2.1.33). Catalysed by 3-isopropylmalate/(R)-2-methylmalate dehydratase large subunit: leuC (LMOSLCC2378_2005); 3-isopropylmalate/(R)-2-methylmalate dehydratase small subunit: leuD (LMOSLCC2378_2006). Then: (2R,3S)-3-Isopropylmalate <=> 2-Isopropylmaleate + H2O (R04001, EC 4.2.1.33). Catalysed by 3-isopropylmalate/(R)-2-methylmalate dehydratase large subunit: leuC; 3-isopropylmalate/(R)-2-methylmalate dehydratase small subunit: leuD.
3. (2R,3S)-3-Isopropylmalate => 4-Methyl-2-oxopentanoate. (2R,3S)-3-Isopropylmalate + NAD+ <=> (2S)-2-Isopropyl-3-oxosuccinate + NADH + H+ (R04426, EC 1.1.1.85). Catalysed by 3-isopropylmalate dehydrogenase: leuB (LMOSLCC2378_2004). Then: 4-Methyl-2-oxopentanoate + CO2 <=> (2S)-2-Isopropyl-3-oxosuccinate (R01652). Non-enzymatic.

Reaction sequence 3 (genes listed for only part of it)
1. Pyruvate => (R)-2-Methylmalate. Reaction R07399. No gene is listed for this step.
2. (R)-2-Methylmalate => 2-Methylmaleate. (R)-2-Methylmalate <=> 2-Methylmaleate + H2O (R03896, EC 4.2.1.35). Catalysed by 3-isopropylmalate/(R)-2-methylmalate dehydratase large subunit: leuC; 3-isopropylmalate/(R)-2-methylmalate dehydratase small subunit: leuD.
3. 2-Methylmaleate => D-erythro-3-Methylmalate. 2-Methylmaleate + H2O <=> D-erythro-3-Methylmalate (R03898, EC 4.2.1.35). Catalysed by 3-isopropylmalate/(R)-2-methylmalate dehydratase large subunit: leuC; 3-isopropylmalate/(R)-2-methylmalate dehydratase small subunit: leuD.
4. D-erythro-3-Methylmalate => 2-Oxobutanoate. 2-Oxobutanoate + CO2 + NADH + H+ <=> D-erythro-3-Methylmalate + NAD+ (R00994, EC 1.1.1.85). Catalysed by 3-isopropylmalate dehydrogenase: leuB.

Further reactions
- L-Threonine => 2-Oxobutanoate. L-Threonine <=> 2-Oxobutanoate + Ammonia (R00996, EC 4.3.1.19). Catalysed by threonine dehydratase: ilvA (LMOSLCC2378_2007).
- L-Leucine <=> 4-Methyl-2-oxopentanoate. L-Leucine + 2-Oxoglutarate <=> 4-Methyl-2-oxopentanoate + L-Glutamate (R01090, EC 2.6.1.42). Catalysed by branched-chain amino acid aminotransferase: ilvE.

The pathway described above: Valine, leucine and isoleucine biosynthesis - Listeria monocytogenes SLCC2378 (serotype 4e)
KEGG pathway lmoo00290
Class: Metabolism > Amino acid metabolism

Modules complete in this genome
- Valine/isoleucine biosynthesis, pyruvate => valine / 2-oxobutanoate => isoleucine (M00019)
- Isoleucine biosynthesis, threonine => 2-oxobutanoate => isoleucine (M00570)
- Leucine biosynthesis, 2-oxoisovalerate => 2-oxoisocaproate (M00432)
